One subsystem of KBase model GCF_000313175.2, a genome-scale metabolic model of Leptospira santarosai serovar Shermani str. LT 821: 8 reactions and 6 genes.
The model file names no subsystems; reactions are grouped by the subsystem or pathway that their identifiers have in BiGG, VMH, KEGG or MetaCyc, so a group may be only a fragment of its pathway.

1. pyridoxine 5'-phosphate synthase, EC 2.6.99.2
   1-deoxy-D-xylulose5-phosphate + 3-Amino-2-oxopropyl phosphate -> 2 H2O + Phosphate + H+ + Pyridoxine phosphate  (cytosol)
   Genes: LSS_RS10765

2. Pyridoxine 5-phosphate:oxygen oxidoreductase (deaminating), EC 1.4.3.5
   O2 + Pyridoxine phosphate -> Pyridoxal phosphate + H2O2  (cytosol)
   Genes: pdxH

3. D-erythrose 4-phosphate:NAD+ oxidoreductase, EC 1.2.1.72
   H2O + NAD + D-Erythrose4-phosphate -> NADH + 2 H+ + 4-Phosphoerythronate  (cytosol)
   Genes: gap

4. Pyridoxamine-5'-phosphate:oxygen oxidoreductase (deaminating), EC 1.4.3.5
   H2O + O2 + Pyridoxamine phosphate -> NH3 + Pyridoxal phosphate + H2O2  (cytosol)
   Genes: pdxH

5. NAD-dependent threonine 4-phosphate dehydrogenase, EC 1.1.1.262
   NAD + 4-(Phosphonooxy)-threonine <-> NADH + H+ + 2-Amino-3-oxo-4-phosphonooxybutyrate  (cytosol)
   Genes: LSS_RS04750

6. O-Phospho-4-hydroxy-L-threonine phospho-lyase (adding water), EC 4.2.3.1
   H2O + 4-(Phosphonooxy)-threonine -> Phosphate + 4-Hydroxy-L-threonine  (cytosol)
   Genes: thrC

7. O-Phospho-4-hydroxy-L-threonine:2-oxoglutarate aminotransferase, EC 2.6.1.52
   2-Oxoglutarate + 4-(Phosphonooxy)-threonine <-> L-Glutamate + 2-Oxo-3-hydroxy-4-phosphobutanoate  (cytosol)
   Genes: serC

8. Pyridoxal 5-phosphate synthase
   L-Glutamine + Glyceraldehyde3-phosphate + D-Ribulose5-phosphate -> 3 H2O + Phosphate + Pyridoxal phosphate + L-Glutamate + H+  (cytosol)

Subsystem: Vitamin B6 metabolism